EMBL GEMs Mycoplasma hyosynoviae NPL7: Transport, Outer Membrane Porin
Organism: Mycoplasma hyosynoviae NPL7
10 reactions.
The model file names no subsystems; reactions are grouped by the subsystem or pathway that their identifiers have in BiGG, VMH, KEGG or MetaCyc, so a group may be only a fragment of its pathway.

reaction | equation | compartment | EC | gene rule | PMID
Decanoate transport via diffusion (extracellular to periplasm) | Decanoate (n-C10:0) [extracellular space] <-> Decanoate (n-C10:0) [periplasm] | several | - | - | -
Formaldehyde transport via diffusion (extracellular to periplasm) | Formaldehyde [extracellular space] <-> Formaldehyde [periplasm] | several | - | - | -
Glycerol transport via diffusion (extracellular to periplasm) | Glycerol [extracellular space] <-> Glycerol [periplasm] | several | - | - | -
H2O transport via diffusion (extracellular to periplasm) | H2O [extracellular space] <-> H2O [periplasm] | several | - | none (spontaneous) | -
L-isoleucine transport via diffusion (extracellular to periplasm) | L-Isoleucine [extracellular space] <-> L-Isoleucine [periplasm] | several | - | - | -
Magnesium (Mg+2) transport via diffusion (extracellular to periplasm) | Magnesium [extracellular space] <-> Magnesium [periplasm] | several | - | - | -
Ammonia transport via diffusion (extracellular to periplasm) | Ammonium [extracellular space] <-> Ammonium [periplasm] | several | - | none (spontaneous) | -
L-Prolinylglycine transport via diffusion (extracellular to periplasm) | L-Prolinylglycine [extracellular space] <-> L-Prolinylglycine [periplasm] | several | - | - | -
Ribose transport via diffusion (extracellular to periplasm) | D-Ribose [extracellular space] <-> D-Ribose [periplasm] | several | - | - | -
Thymidine transport via diffusion (extracellular to periplasm) | Thymidine [extracellular space] <-> Thymidine [periplasm] | several | - | - | -